Path2Models BMID000000141012: Caprolactam degradation
Organism: Aeromonas hydrophila subsp. hydrophila (strain ATCC 7966 / NCIB 9240)
2 reactions and 2 genes.
The model assigns no subsystems; reactions are grouped by the KEGG pathway of their KEGG reaction, so a group may be only a fragment of its pathway. Arrows are two-way because the pipeline did not curate directions.

1. (S)-3-hydroxyacyl-CoA:NAD+ oxidoreductase, EC 1.1.1.157, 1.1.1.35
   H(+) + NADH(2-) + 3-oxoadipyl-CoA(5-) ⇌ 3-hydroxyadipyl-CoA + NAD(+)  (intracellular)
   Genes: fadB or fadJ

2. (3S)-3-hydroxyacyl-CoA hydro-lyase, EC 4.2.1.17
   H2O + 2,3-didehydroadipoyl-CoA ⇌ 3-hydroxyadipyl-CoA  (intracellular)
   Genes: fadB or fadJ